Path2Models BMID000000142703: Carbon fixation pathways in prokaryotes
Organism: Psychroflexus torquis (strain ATCC 700755 / ACAM 623)
24 reactions and 43 genes.
The model assigns no subsystems; reactions are grouped by the KEGG pathway of their KEGG reaction, so a group may be only a fragment of its pathway. Arrows are two-way because the pipeline did not curate directions.

1. Succinate:CoA ligase (ADP-forming), EC 6.2.1.4, 6.2.1.5
   ADP + phosphate + succinyl-CoA(5-) <=> CoA + succinate(2-) + ATP  (intracellular)
   Genes: P700755_003101 or P700755_003870

2. Succinate:(acceptor) oxidoreductase, EC 1.3.5.1, 1.3.99.1
   H(+) + succinate(2-) + FAD <=> H(+) + FADH2 + fumarate(2-)  (intracellular)
   Genes: P700755_002051 or P700755_002052 or P700755_002053

3. (S)-malate hydro-lyase (fumarate-forming), EC 4.2.1.2
   H2O + fumarate(2-) <=> (S)-malate  (intracellular)
   Genes: P700755_000508

4. (S)-malate:NAD+ oxidoreductase, EC 1.1.1.299, 1.1.1.37, 1.1.1.38
   H(+) + NADH(2-) + oxaloacetate <=> NAD(+) + (S)-malate  (intracellular)
   Genes: P700755_002629

5. succinyl-CoA:malate CoA-transferase, EC 2.8.3.-
   succinyl-CoA(5-) + (S)-malate <=> (S)-malyl-CoA + succinate(2-)  (intracellular)
   Genes: P700755_003101 or P700755_003870

6. (S)-3-Hydroxybutanoyl-CoA:NAD+ oxidoreductase, EC 1.1.1.157, 1.1.1.211, 1.1.1.35
   H(+) + NADH(2-) + acetoacetyl-CoA(4-) <=> (S)-3-hydroxybutanoyl-CoA(4-) + NAD(+)  (intracellular)
   Genes: P700755_003621 or P700755_000548 or P700755_000799 or P700755_002669

7. (S)-3-Hydroxybutanoyl-CoA hydro-lyase, EC 4.2.1.-, 4.2.1.116, 4.2.1.17, 4.2.1.55
   H2O + crotonoyl-CoA(4-) <=> (S)-3-hydroxybutanoyl-CoA(4-)  (intracellular)
   Genes: P700755_002103

8. isocitrate hydro-lyase (cis-aconitate-forming), EC 4.2.1.3
   H2O + cis-aconitate(3-) <=> isocitrate(3-)  (intracellular)
   Genes: P700755_003054 or P700755_003821

9. Isocitrate:NADP+ oxidoreductase (decarboxylating), EC 1.1.1.42
   CO(2) + 2-oxoglutarate + NADPH <=> NADP(+) + isocitrate(3-)  (intracellular)
   Genes: P700755_002498 or P700755_003344

10. 5,10-methylenetetrahydrofolate:NADP+ oxidoreductase, EC 1.5.1.5
   (6R)-5,10-methylenetetrahydrofolate + NADP(+) <=> (6R)-5,10-methenyltetrahydrofolate + NADPH  (intracellular)
   Genes: P700755_003083

11. 5,10-Methenyltetrahydrofolate 5-hydrolase (decyclizing), EC 3.5.4.9, 6.3.4.3
   H2O + (6R)-5,10-methenyltetrahydrofolate <=> H(+) + 10-formyltetrahydrofolate(2-)  (intracellular)
   Genes: P700755_003083

12. Formate:tetrahydrofolate ligase (ADP-forming), EC 3.5.4.9, 6.3.4.3
   ATP + formate + (6S)-5,6,7,8-tetrahydrofolate <=> 10-formyltetrahydrofolate(2-) + ADP + phosphate  (intracellular)
   Genes: P700755_002712 or P700755_002077 or P700755_002293

13. citrate hydro-lyase (cis-aconitate-forming), EC 4.2.1.3, 4.2.1.4
   H2O + cis-aconitate(3-) <=> citrate  (intracellular)
   Genes: P700755_003054 or P700755_003821

14. acetyl-CoA:oxaloacetate C-acetyltransferase [(pro-S)-carboxymethyl-forming, ADP-phosphorylating], EC 2.3.3.8, 4.1.3.6
   CoA + citrate + ATP <=> acetyl-CoA(4-) + oxaloacetate + ADP + phosphate  (intracellular)
   Genes: P700755_000985

15. Acetyl-CoA:acetyl-CoA C-acetyltransferase, EC 2.3.1.16, 2.3.1.9
   CoA + acetoacetyl-CoA(4-) <=> 2 acetyl-CoA(4-)  (intracellular)
   Genes: P700755_000110

16. Acetyl-CoA:carbon-dioxide ligase (ADP-forming), EC 6.4.1.2
   H(+) + malonyl-CoA(5-) + ADP + phosphate <=> acetyl-CoA(4-) + ATP + bicarbonate  (intracellular)
   Genes: P700755_000085 or P700755_001984 or P700755_001985 or P700755_002607

17. Pyruvate:carbon-dioxide ligase (ADP-forming), EC 6.4.1.1
   pyruvate + ATP + bicarbonate <=> H(+) + oxaloacetate + ADP + phosphate  (intracellular)
   Genes: P700755_001824

18. phosphate:oxaloacetate carboxy-lyase (adding phosphate;phosphoenolpyruvate-forming), EC 4.1.1.31
   H(+) + oxaloacetate + phosphate <=> CO(2) + H2O + phosphoenolpyruvate  (intracellular)
   Genes: P700755_001043

19. pyruvate:ferredoxin 2-oxidoreductase (CoA-acetylating), EC 1.2.7.-, 1.2.7.1
   H(+) + CO(2) + reduced ferredoxin + acetyl-CoA(4-) <=> CoA + oxidized ferredoxin + pyruvate  (intracellular)
   Genes: P700755_002513 or P700755_002514 or P700755_003072 or P700755_003260 or P700755_003352

20. 2-oxoglutarate:ferredoxin oxidoreductase (decarboxylating), EC 1.2.7.3
   2 H(+) + CO(2) + 2 reduced ferredoxin + succinyl-CoA(5-) <=> CoA + 2 oxidized ferredoxin + 2-oxoglutarate  (intracellular)
   Genes: P700755_002441 or P700755_002442 or P700755_003187 or P700755_003260 or P700755_003352

21. ATP:pyruvate,water phosphotransferase, EC 2.7.9.2
   H2O + pyruvate + ATP <=> 2 H(+) + AMP + phosphoenolpyruvate + phosphate  (intracellular)
   Genes: P700755_002072

22. Propanoyl-CoA:carbon-dioxide ligase (ADP-forming), EC 6.4.1.3
   H(+) + (S)-methylmalonyl-CoA(5-) + ADP + phosphate <=> ATP + bicarbonate + propionyl-CoA(4-)  (intracellular)
   Genes: P700755_003250 or P700755_003251

23. (R)-Methylmalonyl-CoA CoA-carbonylmutase, EC 5.4.99.2
   succinyl-CoA(5-) <=> (R)-methylmalonyl-CoA(5-)  (intracellular)
   Genes: P700755_002645 or P700755_003915 or P700755_003916

24. Methylmalonyl-CoA epimerase, EC 5.1.99.1
   (R)-methylmalonyl-CoA(5-) <=> (S)-methylmalonyl-CoA(5-)  (intracellular)
   Genes: P700755_001126

Genes: P700755_003101, P700755_003870, P700755_000508, P700755_003054, P700755_003821, P700755_002629, P700755_001824, P700755_003621, P700755_000548, P700755_000799, P700755_002669, P700755_000110, P700755_002645, P700755_003915, P700755_003916, P700755_001126, P700755_003250, P700755_003251, P700755_002498, P700755_003344, P700755_000085, P700755_001984, P700755_001985, P700755_002607, P700755_002051, P700755_002052, P700755_002053, P700755_003083, P700755_002712, P700755_002077, P700755_002293, P700755_002513, P700755_002514, P700755_003072, P700755_003260, P700755_003352, P700755_000985, P700755_001043, P700755_002072, P700755_002441, P700755_002442, P700755_003187, P700755_002103